KBase model GCF_001636015.1, a genome-scale metabolic model of Moraxella ovis: subsystems with one or two reactions
The model file names no subsystems; reactions are grouped by the subsystem or pathway that their identifiers have in BiGG, VMH, KEGG or MetaCyc, so a group may be only a fragment of its pathway.

- H2O + Isochorismate → Pyruvate + 2,3-Dihydroxy-2,3-dihydrobenzoate in the cytosol. Isochorismate pyruvate-hydrolase (EC 3.3.2.1), encoded by MOVS_RS09820.
Subsystem: Biosynthesis of siderophore group nonribosomal peptides

- UTP + Glucose-1-phosphate ⇌ PPi + UDP-glucose in the cytosol. UTP:alpha-D-glucose-1-phosphate uridylyltransferase (EC 2.7.7.9), encoded by MOVS_RS00405.
- H2O + 2 NAD + UDP-glucose ⇌ 2 NADH + 3 H+ + UDPglucuronate in the cytosol. UDP-glucose:NAD+ 6-oxidoreductase (EC 1.1.1.22), encoded by MOVS_RS00415.
Subsystem: Pentose and glucuronate interconversions

- D-Arabinose5-phosphate ⇌ D-Ribulose5-phosphate in the cytosol. D-arabinose-5-phosphate aldose-ketose-isomerase (EC 5.3.1.13), encoded by MOVS_RS06000.
Subsystem: superpathway of (Kdo)2-lipid A biosynthesis

- H2O + PPi → 2 Phosphate + H+ in the cytosol. diphosphate phosphohydrolase (EC 3.6.1.1), encoded by MOVS_RS01560 or MOVS_RS04085.
Subsystem: (aminomethyl)phosphonate degradation

- H2S2O3 + O-Acetyl-L-serine + trdrd → Acetate + H+ + Sulfite + L-Cysteine + trdox in the cytosol. O3-acetyl-L-serine:thiosulfate 2-amino-2-carboxyethyltransferase (reducing, L-cysteine-forming) (EC 2.5.1.47, 2.5.1.49), encoded by MOVS_RS10170.
Subsystem: Cysteine Metabolism

- H2O + Inositol 1-phosphate → Phosphate + L-Inositol in the cytosol. 1D-myo-Inositol 1-phosphate phosphohydrolase (EC 3.1.3.25), encoded by MOVS_RS03095.
- H2O + Inositol 4-phosphate → Phosphate + L-Inositol in the cytosol. 1D-myo-Inositol 4-phosphate phosphohydrolase (EC 3.1.3.25), encoded by MOVS_RS03095.
Subsystem: Inositol phosphate metabolism

- S-Dihydroorotate + Menaquinone 8 → Orotate + Menaquinol 8 in the cytosol. dihydroorotic acid (menaquinone-8) (EC 1.3.3.1), encoded by MOVS_RS04770.
Subsystem: Purine and Pyrimidine Biosynthesis

- H2O + D-fructose-1,6-bisphosphate ⇌ Phosphate + D-fructose-6-phosphate in the cytosol. D-Fructose-1,6-bisphosphate 1-phosphohydrolase (EC 3.1.3.11), encoded by MOVS_RS08285.
- D-fructose-1,6-bisphosphate ⇌ Glycerone-phosphate + Glyceraldehyde3-phosphate in the cytosol. D-fructose-1,6-bisphosphate D-glyceraldehyde-3-phosphate-lyase (glycerone-phosphate-forming) (EC 4.1.2.13), encoded by MOVS_RS04975.
Subsystem: Methane metabolism

- Nicotinamide ribonucleotide [extracellular space] ⇌ Nicotinamide ribonucleotide [cytosol]. NMN permease, encoded by MOVS_RS09200.
- K+ [extracellular space] ⇌ K+ [cytosol]. Potassium uptake (EC 1.A.1.-.-), encoded by MOVS_RS04515 and MOVS_RS03315.
Subsystem: Transport, Outer Membrane Porin

- Muconolactone ⇌ H+ + cis,cis-Muconate in the cytosol. 2,5-Dihydro-5-oxofuran-2-acetate lyase (decyclizing) (EC 5.5.1.1), encoded by MOVS_RS09585.
- Muconolactone ⇌ 3-oxoadipate-enol-lactone in the cytosol. 5-oxo-2,5-dihydrofuran-2-acetate delta3-delat2-isomerase (EC 5.3.3.4), encoded by MOVS_RS09580.
Subsystem: catechol degradation to beta-ketoadipate

- Glycerol-3-phosphate + strcoa → CoA + 1-octadecanoyl-sn-glycerol 3-phosphate in the cytosol. acyl-CoA:sn-glycerol-3-phosphate 1-O-acyltransferase (EC 2.3.1.15), encoded by MOVS_RS10085.
Subsystem: superpathway of phospholipid biosynthesis I (bacteria)

- Sedoheptulose 1,7-bisphosphate ⇌ Glycerone-phosphate + D-Erythrose4-phosphate in the cytosol. Sedoheptulose 1,7-bisphosphate D-glyceraldehyde-3-phosphate-lyase (EC 4.1.2.-, 4.1.2.13), encoded by MOVS_RS04975.
- D-fructose-6-phosphate + Glyceraldehyde3-phosphate ⇌ D-Xylulose5-phosphate + D-Erythrose4-phosphate in the cytosol. D-Fructose 6-phosphate:D-glyceraldehyde-3-phosphate glycolaldehyde transferase (EC 2.2.1.1), encoded by MOVS_RS02955.
Subsystem: Carbon fixation in photosynthetic organisms

- ATP + NH3 + Undecaprenyl-diphospho-N-acetylmuramoyl-(N-acetylglucosamine)-L-alanyl-D-glutamyl-L-lysyl-D-alanyl-D-alanine → ADP + Phosphate + H+ + Undecaprenyl-diphospho-N-acetylmuramoyl-(N-acetylglucosamine)-L-alanyl-D-glutaminyl-L-lysyl-D-alanyl-D-alanine in the cytosol. Undecaprenyl-diphospho-N-acetylmuramoyl-(N-acetylglucosamine)- (EC 6.3.1.2), encoded by MOVS_RS04500.
Subsystem: Peptidoglycan Metabolism

- ATP + D-Tagatose 6-phosphate ⇌ ADP + H+ + D-Tagatose 1,6-biphosphate in the cytosol. ATP:D-tagatose-6-phosphate 1-phosphotransferase (EC 2.7.1.11, 2.7.1.144, 2.7.1.56), encoded by MOVS_RS07030.
Subsystem: Galactose metabolism

- 2 H+ + 2 O2- → O2 + H2O2 in the cytosol. Superoxide:superoxide oxidoreductase (EC 1.15.1.1), encoded by MOVS_RS04715.
Subsystem: superoxide radicals degradation

- H2O + GTP → Formate + H+ + 7,8-Dihydroneopterin 3'-triphosphate in the cytosol. GTP 7,8-8,9-dihydrolase (EC 3.5.4.16), encoded by MOVS_RS06075.
- 1-4-Dihydroxy-2-naphthoate + Farnesylfarnesylgeraniol → CO2 + PPi + 2-Demethylmenaquinol 8 in the cytosol. 1,4-dihydroxy-2-naphthoate octaprenyltransferase (EC 2.5.1.74), no gene assigned.
Subsystem: superpathway of chorismate metabolism

- L-Malate + Ubiquinone-8 → Oxaloacetate + Ubiquinol-8 in the cytosol. FAD-dependent malate dehydrogenase (EC 1.1.5.4, 1.1.99.16), encoded by MOVS_RS05515 and MOVS_RS05520.
Subsystem: TCA cycle VII (acetate-producers)

- H+ + H2CO3 ⇌ H2O + CO2 in the cytosol. carbonate hydro-lyase (carbon-dioxide-forming) (EC 4.2.1.1), encoded by MOVS_RS01745 and MOVS_RS02930.
Subsystem: Nitrogen metabolism

- NADH [cytosol] + 4.5 H+ [cytosol] + Ubiquinone-8 [cytosol] ⇌ NAD [cytosol] + 3.5 H+ [extracellular space] + Ubiquinol-8 [cytosol]. NADH dehydrogenase (ubiquinone-8 & 3.5 protons) (EC 1.6.5.3), encoded by MOVS_RS07180 and MOVS_RS07100 and MOVS_RS07130 and MOVS_RS07175 and MOVS_RS07125 and MOVS_RS07110 and MOVS_RS07085 and MOVS_RS07095 and MOVS_RS07120 and MOVS_RS07160 and MOVS_RS07115.
Subsystem: Oxidoreduction of electron transfer metabolites

- Isopentenyldiphosphate + Farnesyldiphosphate → PPi + H+ + trans,trans,cis-Geranylgeranyl diphosphate in the cytosol. Farnesyl diphosphate:Isopentenyl diphosphate farnesyl cistransferase (EC 2.5.1.-), encoded by MOVS_RS04135.
Subsystem: rubber biosynthesis

- H2O + FAD + H+ + D-Alanine ⇌ NH3 + Pyruvate + FADH2 in the cytosol. D-Amino acid dehydrogenase (EC 1.4.99.1), encoded by MOVS_RS00040 and MOVS_RS02215 and MOVS_RS09110.
Subsystem: Alanine and Aspartate Metabolism

- NAD + 4 H+ + (3S)-3-Hydroxyadipyl-CoA ⇌ NADH + 3-Oxoadipyl-CoA in the cytosol. (S)-3-hydroxyacyl-CoA:NAD+ oxidoreductase (EC 1.1.1.157, 1.1.1.35), encoded by MOVS_RS00455 and MOVS_RS06630 and MOVS_RS08130.
- 2-Oxoglutarate + L-Phenylalanine ⇌ L-Glutamate + Phenylpyruvate in the cytosol. L-Phenylalanine:2-oxoglutarate aminotransferase (EC 2.6.1.1, 2.6.1.5, 2.6.1.57), encoded by (MOVS_RS08080 and MOVS_RS00245) or MOVS_RS01065.
Subsystem: Phenylalanine metabolism

- ADP [cytosol] + Phosphate [cytosol] + 4 H+ [extracellular space] ⇌ H2O [cytosol] + ATP [cytosol] + 3 H+ [cytosol]. F(1)-ATPase (EC 3.6.3.14, 7.1.2.2), encoded by MOVS_RS01970 and MOVS_RS01960 and MOVS_RS01955 and MOVS_RS01975 and MOVS_RS01950.
Subsystem: ATP biosynthesis

- S-Adenosyl-L-methionine + UroporphyrinogenIII ⇌ S-Adenosyl-homocysteine + H+ + Precorrin 1 in the cytosol. S-adenosyl-L-methionine:uroporphyrinogen-III C-methyltransferase (EC 2.1.1.107), encoded by MOVS_RS06185.
- S-Adenosyl-L-methionine + Precorrin 1 ⇌ S-Adenosyl-homocysteine + Precorrin 2 in the cytosol. S-adenosyl-L-methionine:precorrin-1 C-methyltransferase (EC 2.1.1.107), encoded by MOVS_RS06185.
Subsystem: adenosylcobalamin biosynthesis II (aerobic)

- L-Alanine ⇌ D-Alanine in the cytosol. alanine racemase (EC 5.1.1.1), encoded by MOVS_RS05755.
- ATP + 2 D-Alanine → ADP + Phosphate + H+ + Ala-Ala in the cytosol. D-AlanineD-Alanine ligase (ADP-forming) (EC 6.3.2.4), no gene assigned.
Subsystem: D-Alanine metabolism

- ATP + CoA + Acetoacetate → PPi + AMP + H+ + Acetoacetyl-CoA in the cytosol. Acetoacetate:CoA ligase (AMP-forming) (EC 6.2.1.16), encoded by MOVS_RS02690 and MOVS_RS02685.
Subsystem: Butanoate metabolism

- Succinate + Ubiquinone-8 ⇌ Fumarate + Ubiquinol-8 in the cytosol. fumarate reductase complex (i.e. FRD, involved in anaerobic respiration, repressed in aerobic respiration) (EC 1.3.5.1, 1.3.99.1), encoded by MOVS_RS00290 or (MOVS_RS00280 and MOVS_RS00285) or (MOVS_RS00295 and MOVS_RS00290).
Subsystem: aerobic respiration I (cytochrome c)

- ATP + CoA + ocdca → PPi + AMP + H+ + strcoa in the cytosol. acyl-coenzyme A ligase (EC 6.2.1.3), encoded by MOVS_RS02690 and MOVS_RS02685.
- ATP + CoA + Myristic acid → PPi + AMP + H+ + Myristoyl-CoA in the cytosol. acyl-coenzyme A ligase (EC 6.2.1.3), encoded by MOVS_RS02690 and MOVS_RS02685.
Subsystem: long-chain fatty acid activation

- NAD + 3-Hydroxyisobutyrate ⇌ NADH + H+ + 3-Oxo-2-methylpropanoate in the cytosol. 3-Hydroxy-2-methylpropanoate:NAD+ oxidoreductase (EC 1.1.1.31), encoded by MOVS_RS00455 and MOVS_RS06630 and MOVS_RS08130.
- NAD + 2-Isopropylmalate → NADH + CO2 + 4MOP in the cytosol. 3-isopropylmalate dehydrogenase, no gene assigned.
Subsystem: Valine, leucine, and isoleucine metabolism

- Fumarate + FADH2 → FAD + Succinate + H+ in the cytosol. Succinate:(acceptor) oxidoreductase (EC 1.3.99.1), encoded by MOVS_RS00280 or MOVS_RS00285 or (MOVS_RS00295 and MOVS_RS00290).
Subsystem: Carbon fixation pathways in prokaryotes

- NAD + Glycerol ⇌ NADH + H+ + D-Glyceraldehyde in the cytosol. Glycerol:NAD+ oxidoreductase (EC 1.1.1.-, 1.1.1.1, 1.1.1.21), encoded by MOVS_RS08710.
- H2O + NAD + D-Glyceraldehyde → NADH + 2 H+ + Glycerate in the cytosol. D-Glyceraldehyde:NAD+ oxidoreductase (EC 1.2.1.3), encoded by MOVS_RS02225 and MOVS_RS02960.
Subsystem: Glycerolipid metabolism

- NAD + CoA + 2-Oxoglutarate ⇌ NADH + CO2 + Succinyl-CoA in the cytosol. 2-Oxoglutarate dehydrogenase complex (EC 1.2.1.M9, 1.2.4.2, 1.8.1.4), encoded by MOVS_RS00385 or MOVS_RS00395 or MOVS_RS00390.
Subsystem: superpathway of cytosolic glycolysis (plants), pyruvate dehydrogenase and TCA cycle

- AMP + Triphosphate ⇌ ADP + PPi in the cytosol. adenylate kinase (Inorganic triphosphate), encoded by MOVS_RS03840.
Subsystem: Nucleotide Metabolism

- S-Dihydroorotate + Ubiquinone-8 → Orotate + Ubiquinol-8 in the cytosol. (S)-dihydroorotate:quinone oxidoreductase (EC 1.3.3.1, 1.3.5.2), encoded by MOVS_RS04770.
Subsystem: superpathway of histidine, purine, and pyrimidine biosynthesis

- 3 H2O + 3 NADP + H2S ⇌ 3 NADPH + 3 H+ + Sulfite in the cytosol. hydrogen-sulfide:NADP+ oxidoreductase (EC 1.8.1.2, 1.8.2.2), encoded by MOVS_RS06195.
Subsystem: Sulfur metabolism

- NADP + H+ + Reducedferredoxin ⇌ NADPH + Oxidizedferredoxin in the cytosol. Ferredoxin:NADP+ oxidoreductase (EC 1.18.1.2), encoded by MOVS_RS03860 and MOVS_RS07080.
Subsystem: Respiration

- ATP + CoA + octadecenoate → PPi + AMP + Octadecenoyl-CoA in the cytosol. fatty-acid--CoA ligase (octadecenoate), encoded by MOVS_RS02690 and MOVS_RS02685.
Subsystem: Fatty acid activation

- NADPH + NH3 + 2 H+ + tetrahydrodipicolinate → NADP + meso-2,6-Diaminopimelate in the cytosol. diaminopimelate dehydrogenase, no gene assigned.
Subsystem: Threonine and Lysine Metabolism

- ATP + Formate + GAR → ADP + Phosphate + H+ + N-Formyl-GAR in the cytosol. glycinamide ribonucleotide transformylase (EC 2.1.2.-), no gene assigned.
Subsystem: superpathway of purine nucleotides de novo biosynthesis II

- Pyruvate + L-Aspartate4-semialdehyde → 2 H2O + H+ + Dihydrodipicolinate in the cytosol. L-Aspartate-4-semialdehyde hydro-lyase (adding pyruvate and cyclizing) (EC 4.2.1.52), no gene assigned.
Subsystem: L-lysine biosynthesis I

- 15 NADPH + Acetyl-CoA + 22 H+ + 8 Malonyl-CoA → 7 H2O + 15 NADP + 9 CoA + 8 CO2 + octadecenoate in the cytosol. b-ketoacyl synthetase (n-C18:1), no gene assigned.
Subsystem: Fatty acid synthesis

- 12 NADPH + Acetyl-CoA + 17 H+ + 6 Malonyl-CoA → 5 H2O + 12 NADP + 7 CoA + 6 CO2 + Myristic acid in the cytosol. b-ketoacyl synthetase (n-C14:0), no gene assigned.
Subsystem: Lipids

- 3 H+ + kdo2-lipid a + ADP-L-glycero-D-manno-heptose → ADP + heptosyl-kdo2-lipidA in the cytosol. heptosyltransferase I (LPS core synthesis) (EC 2.4.-.-), no gene assigned.
- ADP-L-glycero-D-manno-heptose + heptosyl-kdo2-lipidA → ADP + heptosyl-heptosyl-kdo2-lipidA in the cytosol. heptosyltransferase II (LPS core synthesis) (EC 2.-.-.-), no gene assigned.
Subsystem: Lipid A-core biosynthesis (E. coli K-12)

- Isopentenyldiphosphate + all-trans-Hexaprenyl diphosphate → PPi + H+ + all-trans-Heptaprenyl diphosphate in the cytosol. trans-hexaprenyltranstransferase (EC 2.5.1.-, 2.5.1.30), no gene assigned.
Subsystem: Teichoic acid biosynthesis